A KEGG organism pathway
Organism: Pseudomonas sp. ML2-2023-3 (Prokaryotes > Bacteria > other Gammaproteobacteria > Pseudomonas)
Derived from the reference map by orthology, which does not show that the pathway is active here.
Only part of this genome's gene assignments is listed here.

## Reaction sequence 1 (genes listed for only part of it)
Step 1: Acetyl-[acyl-carrier protein] + Malonyl-[acyl-carrier protein] => Acetoacetyl-[acp]. Reaction R04355.
Step 2: Acetoacetyl-[acp] => (3R)-3-Hydroxybutanoyl-[acyl-carrier protein]. Reaction R04533.
Step 3: (3R)-3-Hydroxybutanoyl-[acyl-carrier protein] => But-2-enoyl-[acyl-carrier protein]. (3R)-3-Hydroxybutanoyl-[acyl-carrier protein] <=> But-2-enoyl-[acyl-carrier protein] + H2O (R04428, EC 4.2.1.59). Catalysed by 3-hydroxyacyl-[acyl-carrier protein] dehydratase / trans-2-decenoyl-[acyl-carrier protein] isomerase: fabA (V6P94_20255); 3-hydroxyacyl-[acyl-carrier-protein] dehydratase: fabZ (V6P94_22155).
Step 4: But-2-enoyl-[acyl-carrier protein] => Butyryl-[acp]. Butyryl-[acp] + NAD+ <=> But-2-enoyl-[acyl-carrier protein] + NADH + H+ (R04429, EC 1.3.1.9). Catalysed by enoyl-[acyl-carrier protein] reductase I: fabI (V6P94_20700). Alternatively: Butyryl-[acp] + NADP+ <=> But-2-enoyl-[acyl-carrier protein] + NADPH + H+ (R04430, EC 1.3.1.10). Catalysed by enoyl-[acyl-carrier protein] reductase I: fabI.
Step 5: Butyryl-[acp] + Malonyl-[acyl-carrier protein] => 3-Oxohexanoyl-[acp]. Reaction R04952.
Step 6: 3-Oxohexanoyl-[acp] => (3R)-3-Hydroxyhexanoyl-[acyl-carrier protein]. Reaction R04953.
Step 7: (3R)-3-Hydroxyhexanoyl-[acyl-carrier protein] => trans-Hex-2-enoyl-[acp]. (3R)-3-Hydroxyhexanoyl-[acyl-carrier protein] <=> trans-Hex-2-enoyl-[acp] + H2O (R04954, EC 4.2.1.59). Catalysed by 3-hydroxyacyl-[acyl-carrier protein] dehydratase / trans-2-decenoyl-[acyl-carrier protein] isomerase: fabA; 3-hydroxyacyl-[acyl-carrier-protein] dehydratase: fabZ.
Step 8: trans-Hex-2-enoyl-[acp] => Hexanoyl-[acp]. Hexanoyl-[acp] + NAD+ <=> trans-Hex-2-enoyl-[acp] + NADH + H+ (R04955, EC 1.3.1.9). Catalysed by enoyl-[acyl-carrier protein] reductase I: fabI. Alternatively: Hexanoyl-[acp] + NADP+ <=> trans-Hex-2-enoyl-[acp] + NADPH + H+ (R04956, EC 1.3.1.10). Catalysed by enoyl-[acyl-carrier protein] reductase I: fabI.
Step 9: Hexanoyl-[acp] + Malonyl-[acyl-carrier protein] => 3-Oxooctanoyl-[acp]. Reaction R04957.
Step 10: 3-Oxooctanoyl-[acp] => (3R)-3-Hydroxyoctanoyl-[acyl-carrier protein]. Reaction R04536.
Step 11: (3R)-3-Hydroxyoctanoyl-[acyl-carrier protein] => trans-Oct-2-enoyl-[acp]. (3R)-3-Hydroxyoctanoyl-[acyl-carrier protein] <=> trans-Oct-2-enoyl-[acp] + H2O (R04537, EC 4.2.1.59). Catalysed by 3-hydroxyacyl-[acyl-carrier protein] dehydratase / trans-2-decenoyl-[acyl-carrier protein] isomerase: fabA; 3-hydroxyacyl-[acyl-carrier-protein] dehydratase: fabZ.
Step 12: trans-Oct-2-enoyl-[acp] => Octanoyl-[acp]. Octanoyl-[acp] + NAD+ <=> trans-Oct-2-enoyl-[acp] + NADH + H+ (R04958, EC 1.3.1.9). Catalysed by enoyl-[acyl-carrier protein] reductase I: fabI. Alternatively: Octanoyl-[acp] + NADP+ <=> trans-Oct-2-enoyl-[acp] + NADPH + H+ (R04959, EC 1.3.1.10). Catalysed by enoyl-[acyl-carrier protein] reductase I: fabI.
Step 13: Octanoyl-[acp] + Malonyl-[acyl-carrier protein] => 3-Oxodecanoyl-[acp]. Reaction R04960.
Step 14: 3-Oxodecanoyl-[acp] => (3R)-3-Hydroxydecanoyl-[acyl-carrier protein]. Reaction R04534.
Step 15: (3R)-3-Hydroxydecanoyl-[acyl-carrier protein] => trans-Dec-2-enoyl-[acp]. (3R)-3-Hydroxydecanoyl-[acyl-carrier protein] <=> trans-Dec-2-enoyl-[acp] + H2O (R04535, EC 4.2.1.59). Catalysed by 3-hydroxyacyl-[acyl-carrier protein] dehydratase / trans-2-decenoyl-[acyl-carrier protein] isomerase: fabA; 3-hydroxyacyl-[acyl-carrier-protein] dehydratase: fabZ.
Step 16: trans-Dec-2-enoyl-[acp] => Decanoyl-[acp]. Decanoyl-[acp] + NAD+ <=> trans-Dec-2-enoyl-[acp] + NADH + H+ (R04961, EC 1.3.1.9). Catalysed by enoyl-[acyl-carrier protein] reductase I: fabI. Alternatively: Decanoyl-[acp] + NADP+ <=> trans-Dec-2-enoyl-[acp] + NADPH + H+ (R04962, EC 1.3.1.10). Catalysed by enoyl-[acyl-carrier protein] reductase I: fabI.
Step 17: Decanoyl-[acp] + Malonyl-[acyl-carrier protein] => 3-Oxododecanoyl-[acp]. Reaction R04963.
Step 18: 3-Oxododecanoyl-[acp] => (3R)-3-Hydroxydodecanoyl-[acyl-carrier protein]. Reaction R04964.
Step 19: (3R)-3-Hydroxydodecanoyl-[acyl-carrier protein] => trans-Dodec-2-enoyl-[acp]. (3R)-3-Hydroxydodecanoyl-[acyl-carrier protein] <=> trans-Dodec-2-enoyl-[acp] + H2O (R04965, EC 4.2.1.59). Catalysed by 3-hydroxyacyl-[acyl-carrier protein] dehydratase / trans-2-decenoyl-[acyl-carrier protein] isomerase: fabA; 3-hydroxyacyl-[acyl-carrier-protein] dehydratase: fabZ.
Step 20: trans-Dodec-2-enoyl-[acp] => Dodecanoyl-[acyl-carrier protein]. Dodecanoyl-[acyl-carrier protein] + NAD+ <=> trans-Dodec-2-enoyl-[acp] + NADH + H+ (R04724, EC 1.3.1.9). Catalysed by enoyl-[acyl-carrier protein] reductase I: fabI. Alternatively: Dodecanoyl-[acyl-carrier protein] + NADP+ <=> trans-Dodec-2-enoyl-[acp] + NADPH + H+ (R04725, EC 1.3.1.10). Catalysed by enoyl-[acyl-carrier protein] reductase I: fabI.
Step 21: Dodecanoyl-[acyl-carrier protein] + Malonyl-[acyl-carrier protein] => 3-Oxotetradecanoyl-[acp]. Reaction R04726.
Step 22: 3-Oxotetradecanoyl-[acp] => (3R)-3-Hydroxytetradecanoyl-[acyl-carrier protein]. Reaction R04566.
Step 23: (3R)-3-Hydroxytetradecanoyl-[acyl-carrier protein] => trans-Tetradec-2-enoyl-[acp]. (3R)-3-Hydroxytetradecanoyl-[acyl-carrier protein] <=> trans-Tetradec-2-enoyl-[acp] + H2O (R04568, EC 4.2.1.59). Catalysed by 3-hydroxyacyl-[acyl-carrier protein] dehydratase / trans-2-decenoyl-[acyl-carrier protein] isomerase: fabA; 3-hydroxyacyl-[acyl-carrier-protein] dehydratase: fabZ.
Step 24: trans-Tetradec-2-enoyl-[acp] => Tetradecanoyl-[acp]. Tetradecanoyl-[acp] + NAD+ <=> trans-Tetradec-2-enoyl-[acp] + NADH + H+ (R04966, EC 1.3.1.9). Catalysed by enoyl-[acyl-carrier protein] reductase I: fabI. Alternatively: Tetradecanoyl-[acp] + NADP+ <=> trans-Tetradec-2-enoyl-[acp] + NADPH + H+ (R04967, EC 1.3.1.10). Catalysed by enoyl-[acyl-carrier protein] reductase I: fabI.
Step 25: Tetradecanoyl-[acp] + Malonyl-[acyl-carrier protein] => 3-Oxohexadecanoyl-[acp]. Reaction R04968.
Step 26: 3-Oxohexadecanoyl-[acp] => (3R)-3-Hydroxypalmitoyl-[acyl-carrier protein]. Reaction R04543.
Step 27: (3R)-3-Hydroxypalmitoyl-[acyl-carrier protein] => trans-Hexadec-2-enoyl-[acp]. (3R)-3-Hydroxypalmitoyl-[acyl-carrier protein] <=> trans-Hexadec-2-enoyl-[acp] + H2O (R04544, EC 4.2.1.59). Catalysed by 3-hydroxyacyl-[acyl-carrier protein] dehydratase / trans-2-decenoyl-[acyl-carrier protein] isomerase: fabA; 3-hydroxyacyl-[acyl-carrier-protein] dehydratase: fabZ.
Step 28: trans-Hexadec-2-enoyl-[acp] => Hexadecanoyl-[acp]. Hexadecanoyl-[acp] + NAD+ <=> trans-Hexadec-2-enoyl-[acp] + NADH + H+ (R04969, EC 1.3.1.9). Catalysed by enoyl-[acyl-carrier protein] reductase I: fabI. Alternatively: Hexadecanoyl-[acp] + NADP+ <=> trans-Hexadec-2-enoyl-[acp] + NADPH + H+ (R04970, EC 1.3.1.10). Catalysed by enoyl-[acyl-carrier protein] reductase I: fabI.

## Reaction sequence 2 (genes listed for only part of it)
Step 1: Palmitoyl-CoA => trans-Hexadec-2-enoyl-CoA. Reaction R01279.
Step 2: trans-Hexadec-2-enoyl-CoA <=> (S)-3-Hydroxyhexadecanoyl-CoA. (S)-3-Hydroxyhexadecanoyl-CoA <=> trans-Hexadec-2-enoyl-CoA + H2O (R04738, EC 4.2.1.17). Catalysed by 3-hydroxyacyl-CoA dehydrogenase / enoyl-CoA hydratase / 3-hydroxybutyryl-CoA epimerase / enoyl-CoA isomerase: fadB (V6P94_10360).
Step 3: (S)-3-Hydroxyhexadecanoyl-CoA <=> 3-Oxopalmitoyl-CoA. (S)-3-Hydroxyhexadecanoyl-CoA + NAD+ <=> 3-Oxopalmitoyl-CoA + NADH + H+ (R04737, EC 1.1.1.35). Catalysed by 3-hydroxyacyl-CoA dehydrogenase / enoyl-CoA hydratase / 3-hydroxybutyryl-CoA epimerase / enoyl-CoA isomerase: fadB.
Step 4: 3-Oxopalmitoyl-CoA <=> Tetradecanoyl-CoA + Acetyl-CoA. Reaction R03991.
Step 5: Tetradecanoyl-CoA => trans-Tetradec-2-enoyl-CoA. Reaction R03990.
Step 6: trans-Tetradec-2-enoyl-CoA <=> (S)-3-Hydroxytetradecanoyl-CoA. (S)-3-Hydroxytetradecanoyl-CoA <=> trans-Tetradec-2-enoyl-CoA + H2O (R04740, EC 4.2.1.17). Catalysed by 3-hydroxyacyl-CoA dehydrogenase / enoyl-CoA hydratase / 3-hydroxybutyryl-CoA epimerase / enoyl-CoA isomerase: fadB.
Step 7: (S)-3-Hydroxytetradecanoyl-CoA <=> 3-Oxotetradecanoyl-CoA. (S)-3-Hydroxytetradecanoyl-CoA + NAD+ <=> 3-Oxotetradecanoyl-CoA + NADH (R04739, EC 1.1.1.35). Catalysed by 3-hydroxyacyl-CoA dehydrogenase / enoyl-CoA hydratase / 3-hydroxybutyryl-CoA epimerase / enoyl-CoA isomerase: fadB.
Step 8: 3-Oxotetradecanoyl-CoA <=> Lauroyl-CoA + Acetyl-CoA. Reaction R03858.
Step 9: Lauroyl-CoA => 2-trans-Dodecenoyl-CoA. Reaction R03857.
Step 10: 2-trans-Dodecenoyl-CoA <=> (S)-3-Hydroxydodecanoyl-CoA. (S)-3-Hydroxydodecanoyl-CoA <=> 2-trans-Dodecenoyl-CoA + H2O (R04170, EC 4.2.1.17). Catalysed by 3-hydroxyacyl-CoA dehydrogenase / enoyl-CoA hydratase / 3-hydroxybutyryl-CoA epimerase / enoyl-CoA isomerase: fadB.
Step 11: (S)-3-Hydroxydodecanoyl-CoA <=> 3-Oxododecanoyl-CoA. (S)-3-Hydroxydodecanoyl-CoA + NAD+ <=> 3-Oxododecanoyl-CoA + NADH + H+ (R04741, EC 1.1.1.35). Catalysed by 3-hydroxyacyl-CoA dehydrogenase / enoyl-CoA hydratase / 3-hydroxybutyryl-CoA epimerase / enoyl-CoA isomerase: fadB.
Step 12: 3-Oxododecanoyl-CoA <=> Decanoyl-CoA + Acetyl-CoA. Reaction R04742.
Step 13: Decanoyl-CoA => trans-Dec-2-enoyl-CoA. Reaction R04754.
Step 14: trans-Dec-2-enoyl-CoA <=> (S)-Hydroxydecanoyl-CoA. (S)-Hydroxydecanoyl-CoA <=> trans-Dec-2-enoyl-CoA + H2O (R04744, EC 4.2.1.17). Catalysed by 3-hydroxyacyl-CoA dehydrogenase / enoyl-CoA hydratase / 3-hydroxybutyryl-CoA epimerase / enoyl-CoA isomerase: fadB.
Step 15: (S)-Hydroxydecanoyl-CoA <=> 3-Oxodecanoyl-CoA. Reaction R04743.
Step 16: 3-Oxodecanoyl-CoA <=> Octanoyl-CoA + Acetyl-CoA. Reaction R03778.
Step 17: Octanoyl-CoA => trans-Oct-2-enoyl-CoA. Reaction R03777.
Step 18: trans-Oct-2-enoyl-CoA <=> (S)-3-Hydroxyoctanoyl-CoA. (S)-3-Hydroxyoctanoyl-CoA <=> trans-Oct-2-enoyl-CoA + H2O (R04746, EC 4.2.1.17). Catalysed by 3-hydroxyacyl-CoA dehydrogenase / enoyl-CoA hydratase / 3-hydroxybutyryl-CoA epimerase / enoyl-CoA isomerase: fadB.
Step 19: (S)-3-Hydroxyoctanoyl-CoA <=> 3-Oxooctanoyl-CoA. (S)-3-Hydroxyoctanoyl-CoA + NAD+ <=> 3-Oxooctanoyl-CoA + NADH + H+ (R04745, EC 1.1.1.35). Catalysed by 3-hydroxyacyl-CoA dehydrogenase / enoyl-CoA hydratase / 3-hydroxybutyryl-CoA epimerase / enoyl-CoA isomerase: fadB.
Step 20: 3-Oxooctanoyl-CoA <=> Hexanoyl-CoA + Acetyl-CoA. Reaction R04747.
Step 21: Hexanoyl-CoA => trans-Hex-2-enoyl-CoA. Reaction R04751.
Step 22: trans-Hex-2-enoyl-CoA <=> (S)-Hydroxyhexanoyl-CoA. (S)-Hydroxyhexanoyl-CoA <=> trans-Hex-2-enoyl-CoA + H2O (R04749, EC 4.2.1.17). Catalysed by 3-hydroxyacyl-CoA dehydrogenase / enoyl-CoA hydratase / 3-hydroxybutyryl-CoA epimerase / enoyl-CoA isomerase: fadB.
Step 23: (S)-Hydroxyhexanoyl-CoA <=> 3-Oxohexanoyl-CoA. (S)-Hydroxyhexanoyl-CoA + NAD+ <=> 3-Oxohexanoyl-CoA + NADH + H+ (R04748, EC 1.1.1.35). Catalysed by 3-hydroxyacyl-CoA dehydrogenase / enoyl-CoA hydratase / 3-hydroxybutyryl-CoA epimerase / enoyl-CoA isomerase: fadB.
Step 24: 3-Oxohexanoyl-CoA <=> Butanoyl-CoA + Acetyl-CoA. Acetyl-CoA + Butanoyl-CoA <=> CoA + 3-Oxohexanoyl-CoA (R01177, EC 2.3.1.9). Catalysed by acetyl-CoA C-acetyltransferase: V6P94_23820.
Step 25: Butanoyl-CoA <=> Crotonoyl-CoA. Reaction R01175.
Step 26: Crotonoyl-CoA <=> (S)-3-Hydroxybutanoyl-CoA. (S)-3-Hydroxybutanoyl-CoA <=> Crotonoyl-CoA + H2O (R03026, EC 4.2.1.17). Catalysed by 3-hydroxyacyl-CoA dehydrogenase / enoyl-CoA hydratase / 3-hydroxybutyryl-CoA epimerase / enoyl-CoA isomerase: fadB.
Step 27: (S)-3-Hydroxybutanoyl-CoA <=> Acetoacetyl-CoA. (S)-3-Hydroxybutanoyl-CoA + NAD+ <=> Acetoacetyl-CoA + NADH + H+ (R01975, EC 1.1.1.35). Catalysed by 3-hydroxyacyl-CoA dehydrogenase / enoyl-CoA hydratase / 3-hydroxybutyryl-CoA epimerase / enoyl-CoA isomerase: fadB.
Step 28: Acetoacetyl-CoA <=> Acetyl-CoA. 2 Acetyl-CoA <=> CoA + Acetoacetyl-CoA (R00238, EC 2.3.1.9). Catalysed by acetyl-CoA C-acetyltransferase: V6P94_23820.

## Further reactions
- Acetyl-CoA => Malonyl-CoA. ATP + Acetyl-CoA + HCO3- <=> ADP + Orthophosphate + Malonyl-CoA (R00742, EC 6.4.1.2). Catalysed by acetyl-CoA carboxylase, biotin carboxylase subunit: accC (V6P94_00335); acetyl-CoA carboxylase carboxyl transferase subunit beta: accD (V6P94_13290); acetyl-CoA carboxylase biotin carboxyl carrier protein: accB (V6P94_00330).
- Malonyl-CoA => Malonyl-[acyl-carrier protein]. Malonyl-CoA + Acyl-carrier protein <=> CoA + Malonyl-[acyl-carrier protein] (R01626, EC 2.3.1.39). Catalysed by [acyl-carrier-protein] S-malonyltransferase: fabD (V6P94_09645).
- Hexadecanoic acid => Palmitoyl-CoA. ATP + Hexadecanoic acid + CoA <=> AMP + Palmitoyl-CoA + Diphosphate (R01280, EC 6.2.1.3). Catalysed by long-chain-fatty-acid---CoA ligase: fadD1 (V6P94_21630), fadD2 (V6P94_21635).
- (3R)-3-Hydroxyoctadecanoyl-[acyl-carrier protein] => (2E)-Octadecenoyl-[acp]. (3R)-3-Hydroxyoctadecanoyl-[acyl-carrier protein] <=> (2E)-Octadecenoyl-[acp] + H2O (R07764, EC 2.3.1.-, 4.2.1.-). Catalysed by 3-hydroxyacyl-[acyl-carrier-protein] dehydratase: fabZ.
- (2E)-Octadecenoyl-[acp] => Octadecanoyl-[acyl-carrier protein]. (2E)-Octadecenoyl-[acp] + NADH + H+ <=> Octadecanoyl-[acyl-carrier protein] + NAD+ (R07765, EC 1.3.1.9). Catalysed by enoyl-[acyl-carrier protein] reductase I: fabI.
- Links Stearoyl-CoA and Oleoyl-CoA. Stearoyl-CoA + 2 Ferrocytochrome b5 + Oxygen + 2 H+ <=> Oleoyl-CoA + 2 Ferricytochrome b5 + 2 H2O (R02222, EC 1.14.19.1). Catalysed by stearoyl-CoA desaturase (Delta-9 desaturase): desA (V6P94_02510).

This pathway is Fatty acid metabolism - Pseudomonas sp. ML2-2023-3.
KEGG pathway psml01212
Class: Pathway map

## Modules complete in this genome
- beta-Oxidation, acyl-CoA synthesis (M00086)
- Fatty acid biosynthesis, elongation (M00083)
- beta-Oxidation (M00087)
